acIB-AMD-6 (joshamilton/Hamilton_acI_2017): genome-scale metabolic model of an organism or community that the file does not name
File acIB-AMD-6.xml in the GitHub repository joshamilton/Hamilton_acI_2017.

The model has 224 reactions, 363 metabolites and 126 genes. Metabolites by compartment: cytosol 363.
The model file names no subsystems; reactions are grouped by the subsystem or pathway that their identifiers have in BiGG, VMH, KEGG or MetaCyc, so a group may be only a fragment of its pathway.

Subsystems (reactions, genes):
- Reactions with no subsystem: 70, 18
- Phenylalanine, tyrosine and tryptophan biosynthesis: 10, 14
- Purine metabolism: 10, 4
- Pyrimidine metabolism: 10, 13
- Glycolysis / Gluconeogenesis: 10, 13
- Glycine, serine and threonine metabolism: 9, 11
- Citrate cycle (TCA cycle): 8, 7
- Arginine and proline metabolism: 8, 7
- Terpenoid backbone biosynthesis: 7, 6
- Valine, leucine and isoleucine biosynthesis: 7, 5
- Peptidoglycan biosynthesis: 5, 3
- Vitamin B6 metabolism: 5, 4
- One carbon pool by folate: 4, 2
- Pantothenate and CoA biosynthesis: 4, 4
- Lysine biosynthesis: 4, 4
- Carotenoid biosynthesis: 3, 2
- Pentose phosphate pathway: 3, 3
- Valine, leucine and isoleucine degradation: 3, 1
- Tyrosine metabolism: 3, 2
- Alanine, aspartate and glutamate metabolism: 2, 2
- Thiamine metabolism: 2, 3
- Histidine metabolism: 2, 3
- Folate biosynthesis: 2, 1
- Methane metabolism: 2, 2
- D-Glutamine and D-glutamate metabolism: 2, 2
- Pyruvate metabolism: 2, 4
- Inositol phosphate metabolism: 2, 1
- Glycerophospholipid metabolism: 2, 1
- Glycerolipid metabolism: 2, 3
- Nicotinate and nicotinamide metabolism: 2, 1
- Fructose and mannose metabolism: 2, 4
- Porphyrin and chlorophyll metabolism: 2, 4
- Phenylalanine metabolism: 1, 1
- Streptomycin biosynthesis: 1, 1
- Amino sugar and nucleotide sugar metabolism: 1, 1
- ophiobolin F biosynthesis: 1, 2
- Glutathione metabolism: 1, 1
- Carbon fixation in photosynthetic organisms: 1, 1
- Pentose and glucuronate interconversions: 1, 1
- Ascorbate and aldarate metabolism: 1, 1
- sedoheptulose bisphosphate bypass: 1, 1
- Tryptophan metabolism: 1, 1
- Galactose metabolism: 1, 1
- Cysteine and methionine metabolism: 1, 1
- Starch and sucrose metabolism: 1, 1
- enterobacterial common antigen biosynthesis: 1, 1
- D-Alanine metabolism: 1, 1